One subsystem of Lactobacillus brevis strain HF01 (Tjmoutinho/Lactobacillus), a genome-scale metabolic model of Levilactobacillus brevis: 10 reactions and 5 genes.
The model file names no subsystems; reactions are grouped by the subsystem or pathway that their identifiers have in BiGG, VMH, KEGG or MetaCyc, so a group may be only a fragment of its pathway.

1. ATP:pantothenate 4'-phosphotransferase, EC 2.7.1.33
   ATP + PAN <=> ADP + H+ + 4-phosphopantothenate  (cytosol)
   Genes: 1580_._131_._peg_._1886 or 1580_._131_._peg_._1886

2. (R)-4'-Phosphopantothenate:L-cysteine ligase, EC 6.3.2.5
   CTP + L-Cysteine + 4-phosphopantothenate => PPi + CMP + 2 H+ + (R)-4'-Phosphopantothenoyl-L-cysteine  (cytosol)
   Genes: 1580_._131_._peg_._2518

3. ATP:pantothenate 4'-phosphotransferase, EC 2.7.1.33
   ATP + N-Pantothenoylcysteine <=> ADP + H+ + (R)-4'-Phosphopantothenoyl-L-cysteine  (cytosol)
   Genes: 1580_._131_._peg_._1886

4. N-[(R)-4'-Phosphopantothenoyl]-L-cysteine carboxy-lyase, EC 4.1.1.36
   H+ + (R)-4'-Phosphopantothenoyl-L-cysteine => CO2 + Phosphopantetheine  (cytosol)
   Genes: 1580_._131_._peg_._2518 and 1580_._131_._peg_._2518

5. ATP:pantetheine-4'-phosphate adenylyltransferase, EC 2.7.7.3
   ATP + Phosphopantetheine <=> PPi + Dephospho-CoA  (cytosol)
   Genes: 1580_._131_._peg_._1956

6. ATP:dephospho-CoA 3'-phosphotransferase, EC 2.7.1.24
   ATP + Dephospho-CoA => ADP + CoA + H+  (cytosol)
   Genes: 1580_._131_._peg_._2320

7. ATP:pantothenate 4'-phosphotransferase, EC 2.7.1.33, 2.7.1.34
   ATP + Pantetheine <=> ADP + H+ + Phosphopantetheine  (cytosol)
   Genes: 1580_._131_._peg_._1886

8. [Acyl-carrier-protein] 4'-pantetheine-phosphohydrolase, EC 3.1.4.14
   2 H+ + Phosphopantetheine + apo-ACP => H2O + ACP  (cytosol)

9. (R)-4'-Phosphopantothenate:L-cysteine ligase, EC 6.3.2.5, 6.3.2.51
   ATP + L-Cysteine + 4-phosphopantothenate => PPi + AMP + 2 H+ + (R)-4'-Phosphopantothenoyl-L-cysteine  (cytosol)
   Genes: 1580_._131_._peg_._2518

10. (R)-Pantoate:NADP+ 2-oxidoreductase, EC 1.1.1.169
   NADP + Pantoate <=> NADPH + H+ + 2-Dehydropantoate  (cytosol)
   Genes: 1580_._131_._peg_._490 or 1580_._131_._peg_._490

Subsystem: Pantothenate and CoA biosynthesis